Glycolysis/gluconeogenesis in Enterococcus faecalis UAA902
Subsystem of AGORA2 Enterococcus faecalis UAA902, a genome-scale metabolic model of Enterococcus faecalis UAA902, version 2.01. It holds 30 reactions and 35 genes.

1. 6-phospho-beta-glucosidase, EC 3.2.1.86
   H2O + Salicin 6-phosphate → 2-(Hydroxymethyl)phenol + D-Glucose 6-phosphate  (cytosol)
   Genes: SCG_RS10950 or SCG_RS10345 or SCG_RS04935 or SCG_RS04840 or SCG_RS09525 or SCG_RS04845 or SCG_RS14195

2. alpha-D-Glucose 6-phosphate ketol-isomerase, EC 5.3.1.9
   D-Glucose 6-phosphate ⇌ beta-D-glucose 6-phosphate  (cytosol)
   Genes: SCG_RS10375

3. beta-D-Glucose 6-phosphate ketol-isomerase, EC 5.3.1.9
   beta-D-glucose 6-phosphate ⇌ D-Fructose 6-phosphate  (cytosol)
   Genes: SCG_RS10375

4. Phosphofructokinase, EC 2.7.1.11
   ATP + D-Fructose 6-phosphate → ADP + D-Fructose 1,6-bisphosphate + H+  (cytosol)
   Genes: 1157371.3.901_22.peg

5. Fructose-Bisphosphate Aldolase, EC 4.1.2.13
   D-Fructose 1,6-bisphosphate ⇌ Dihydroxyacetone phosphate + Glyceraldehyde 3-phosphate  (cytosol)
   Genes: 1157371.3.1144_5.peg

6. Triose-Phosphate Isomerase, EC 5.3.1.1
   Dihydroxyacetone phosphate ⇌ Glyceraldehyde 3-phosphate  (cytosol)
   Genes: 1157371.3.1791_45.peg

7. Glyceraldehyde-3-Phosphate Dehydrogenase, EC 1.2.1.12, 1.2.1.59
   Glyceraldehyde 3-phosphate + NAD+ + phosphate ⇌ 3-Phospho-D-glyceroyl phosphate + H+ + NADH  (cytosol)

8. Phosphoglycerate Kinase, EC 2.7.2.3
   3-Phospho-D-glycerate + ATP ⇌ 3-Phospho-D-glyceroyl phosphate + ADP  (cytosol)
   Genes: 1157371.3.1792_30.peg

9. Fructose-Bisphosphatase, EC 3.1.3.11
   D-Fructose 1,6-bisphosphate + H2O → D-Fructose 6-phosphate + phosphate  (cytosol)
   Genes: 1157371.3.1401_9.peg

10. Glucose-6-Phosphate Isomerase, EC 5.3.1.9
   D-Glucose 6-phosphate ⇌ D-Fructose 6-phosphate  (cytosol)
   Genes: 1157371.3.1387_27.peg

11. phosphoglucomutase, EC 5.4.2.2
   beta D-Glucose 1-phosphate ⇌ beta-D-glucose 6-phosphate  (cytosol)
   Genes: SCG_RS07155 or SCG_RS16495

12. Phosphoglucomutase, EC 5.4.2.2, 5.4.2.5, 5.4.2.8
   D-Glucose 1-phosphate ⇌ D-Glucose 6-phosphate  (cytosol)

13. Salicin 6 phosphate glucohydrolase, EC 3.2.1.86
   H2O + Salicin 6-phosphate → 2-(Hydroxymethyl)phenol + beta-D-glucose 6-phosphate  (cytosol)
   Genes: SCG_RS10345 or SCG_RS04935 or SCG_RS04840 or SCG_RS04845 or SCG_RS09525 or SCG_RS14195 or SCG_RS10950

14. Arbutin 6-phosphate glucohydrolase, EC 3.2.1.86
   Arbutin 6-phosphate + H2O → D-Glucose 6-phosphate + Hydroquinone  (cytosol)
   Genes: SCG_RS04840 or SCG_RS10345 or SCG_RS04935 or SCG_RS14195 or SCG_RS09525 or SCG_RS04845 or SCG_RS10950

15. Arbutin 6-phosphate glucohydrolase, EC 3.2.1.86
   Arbutin 6-phosphate + H2O → beta-D-glucose 6-phosphate + Hydroquinone  (cytosol)
   Genes: SCG_RS10950 or SCG_RS04935 or SCG_RS10345 or SCG_RS04840 or SCG_RS09525 or SCG_RS04845 or SCG_RS14195

16. Acetyl Coenzyme A Synthetase, EC 6.2.1.1
   Acetate + ATP + CoA → Acetyl-CoA + AMP + Diphosphate  (cytosol)

17. pyruvate dehydrogenase (dihydrolipoamide) reversible, EC 2.3.1.12
   S-Acetyldihydrolipoamide + CoA ⇌ Acetyl-CoA + dihydrolipoamide  (cytosol)
   Genes: SCG_RS10070

18. pyruvate dehydrogenase (dihydrolipoamide dehydrogenase), EC 1.8.1.4
   dihydrolipoamide + NAD+ → H+ + lipoamide + NADH  (cytosol)
   Genes: SCG_RS11205 or SCG_RS10075

19. alcohol dehydrogenase (ethanol), EC 1.1.1.1, 1.1.1.71
   Ethanol + NAD+ ⇌ Acetaldehyde + H+ + NADH  (cytosol)
   Genes: SCG_RS06850 or SCG_RS11975 or SCG_RS11085

20. 6-phospho-beta-glucosidase, EC 3.2.1.86
   6-Phospho-beta-D-glucosyl-(1,4)-D-glucose + H2O → D-Glucose 6-phosphate + D-glucose  (cytosol)
   Genes: SCG_RS10950 or SCG_RS04840 or SCG_RS10345 or SCG_RS04935 or SCG_RS14195 or SCG_RS09525 or SCG_RS04845

21. aldose 1-epimerase (glucose), reversible, EC 5.1.3.3
   beta D-glucose ⇌ D-glucose  (cytosol)
   Genes: SCG_RS08435 or SCG_RS07150

22. Hexokinase (D-Glucose:ATP), EC 2.7.1.1, 2.7.1.2
   ATP + D-glucose → ADP + D-Glucose 6-phosphate + H+  (cytosol)
   Genes: SCG_RS15080

23. Enolase, EC 4.2.1.11
   D-Glycerate 2-phosphate ⇌ H2O + Phosphoenolpyruvate  (cytosol)
   Genes: 1157371.3.1790_3.peg

24. Pyruvate Kinase, EC 2.7.1.40
   ADP + H+ + Phosphoenolpyruvate → ATP + Pyruvate  (cytosol)
   Genes: 1157371.3.902_36.peg

25. L-Lactate Dehydrogenase, EC 1.1.1.27
   L-lactate + NAD+ ⇌ H+ + NADH + Pyruvate  (cytosol)
   Genes: SCG_RS05590 or SCG_RS04600

26. Pyruvate,phosphate dikinase., EC 2.7.9.1
   ATP + phosphate + Pyruvate → AMP + H+ + Phosphoenolpyruvate + Diphosphate  (cytosol)
   Genes: SCG_RS07795

27. fructose-1-phosphate kinase, EC 2.7.1.56
   ATP + D-Fructose 1-phosphate → ADP + D-Fructose 1,6-bisphosphate + H+  (cytosol)
   Genes: (SCG_RS11885 or SCG_RS05845) and (SCG_RS05845 or SCG_RS06055)

28. ATPD-glucose 6-phosphotransferase, EC 2.7.1.1
   ATP + beta D-glucose → ADP + beta-D-glucose 6-phosphate + H+  (cytosol)
   Genes: SCG_RS15080

29. Phosphofructokinase, EC 2.7.1.11
   ATP + D-Tagatose 6-phosphate → ADP + H+ + D-Tagatose 1,6-biphosphate  (cytosol)
   Genes: ((SCG_RS05845 or SCG_RS06055) and (SCG_RS05845 or SCG_RS11885)) or SCG_RS07900

30. Phosphoglycerate Mutase, EC 5.4.2.1, 5.4.2.11, 5.4.2.12
   D-Glycerate 2-phosphate ⇌ 3-Phospho-D-glycerate  (cytosol)
   Genes: 1157371.3.206_33.peg

Genes: SCG_RS10950, SCG_RS10345, SCG_RS04935, SCG_RS04840, SCG_RS09525, SCG_RS04845, SCG_RS14195, SCG_RS06850, SCG_RS11975, SCG_RS11085, 1157371.3.1790_3.peg, 1157371.3.1144_5.peg, 1157371.3.1401_9.peg, SCG_RS11885, SCG_RS05845, SCG_RS06055, SCG_RS10375, SCG_RS08435, SCG_RS07150, SCG_RS15080, SCG_RS05590, SCG_RS04600, SCG_RS10070, SCG_RS11205, SCG_RS10075, 1157371.3.901_22.peg, SCG_RS07900, 1157371.3.1387_27.peg, 1157371.3.1792_30.peg, 1157371.3.206_33.peg, SCG_RS07155, SCG_RS16495, SCG_RS07795, 1157371.3.902_36.peg, 1157371.3.1791_45.peg